EMBL GEMs Actinomyces turicensis ACS 279 V Col4: Inorganic Ion Transport and Metabolism
Organism: Actinomyces turicensis ACS 279 V Col4
23 reactions and 10 genes.
The model file names no subsystems; reactions are grouped by the subsystem or pathway that their identifiers have in BiGG, VMH, KEGG or MetaCyc, so a group may be only a fragment of its pathway.

reaction | equation | compartment | EC | gene rule | PMID
Chloride transport out via proton antiport (2:1) (periplasm) | H+ [cytosol] + 2 Chloride [periplasm] => 2 Chloride [cytosol] + H+ [periplasm] | several | - | WP_006680729.1 or WP_006681133.1 | -
Fe-enterobactin transport via ABC system (periplasm) | ATP [cytosol] + H2O [cytosol] + Fe-enterobactin [periplasm] => ADP [cytosol] + Fe-enterobactin [cytosol] + H+ [cytosol] + Phosphate [cytosol] | several | 3.6.3.34 | - | -
Fe-enterobactin reduction (Fe(III)-unloading) | 2 Fe-enterobactin + Reduced FMN => 2 Enterochelin + 2 Fe2+ + FMN + 2 H+ | cytosol | - | - | -
Enterochelin transport (secretion periplasm) | Enterochelin [periplasm] + H+ [periplasm] => H+ [cytosol] + Enterochelin [extracellular space] | several | - | - | -
Ferroxidase | 4 Fe2+ + 4 H+ + O2 => 4 Fe3+ + 2 H2O | periplasm | 1.16.3.1 | - | -
Potassium transport in via proton symport (periplasm) | H+ [periplasm] + Potassium [periplasm] => H+ [cytosol] + Potassium [cytosol] | several | - | WP_006681572.1 | -
Magnesium (Mg+2) transport in/out via proton antiport (periplasm) | 2 H+ [cytosol] + Magnesium [periplasm] <=> Magnesium [cytosol] + 2 H+ [periplasm] | several | - | - | -
Magnesium (Mg+2) ABC transporter (ubtake, periplasm) | ATP [cytosol] + H2O [cytosol] + Magnesium [periplasm] => ADP [cytosol] + H+ [cytosol] + Magnesium [cytosol] + Phosphate [cytosol] | several | 3.6.3.2 | WP_040318376.1 | -
Sodium proton antiporter (H:NA is 1.5) (periplasm) | 2 Sodium [cytosol] + 3 H+ [periplasm] => 3 H+ [cytosol] + 2 Sodium [periplasm] | several | - | - | -
Ammonia reversible transport (periplasm) | Ammonium [periplasm] <=> Ammonium [cytosol] | several | - | none (spontaneous) | -
O2 transport via diffusion (periplasm) | O2 [periplasm] <=> O2 [cytosol] | several | - | none (spontaneous) | -
Phosphate reversible transport via symport (periplasm) | H+ [periplasm] + Phosphate [periplasm] <=> H+ [cytosol] + Phosphate [cytosol] | several | - | WP_006680309.1 | -
Salmochelin S4 Fe III transport via ABC system periplasm | ATP [cytosol] + H2O [cytosol] + Salmochelin-S4-Fe-III [periplasm] => ADP [cytosol] + H+ [cytosol] + Phosphate [cytosol] + Salmochelin-S4-Fe-III [cytosol] | several | - | - | -
Salmochelin S4 Fe III reduction Fe III unloading | Reduced FMN + 2 Salmochelin-S4-Fe-III => 2 Fe2+ + FMN + 2 H+ + 2 Salmochelin-S4 | cytosol | - | - | -
Salmochelin S4 transport secretion periplasm | H+ [periplasm] + Salmochelin-S4 [periplasm] => H+ [cytosol] + Salmochelin-S4 [extracellular space] | several | - | - | -
Cobalt II transport via ABC system periplasm I | ATP [cytosol] + H2O [cytosol] + Co2+ [periplasm] => ADP [cytosol] + Co2+ [cytosol] + H+ [cytosol] + Phosphate [cytosol] | several | - | - | -
Cobalt (Co+2) transport out via proton antiport (periplasm) | Co2+ [cytosol] + H+ [periplasm] => H+ [cytosol] + Co2+ [periplasm] | several | - | WP_006680236.1 | -
Manganese (Mn+2) transport out via proton antiport (periplasm) | Mn2+ [cytosol] + H+ [periplasm] => H+ [cytosol] + Mn2+ [periplasm] | several | - | WP_006680236.1 | -
Manganese Mn2 transport via ABC system periplasm | ATP [cytosol] + H2O [cytosol] + Mn2+ [periplasm] => ADP [cytosol] + H+ [cytosol] + Mn2+ [cytosol] + Phosphate [cytosol] | several | 3.6.3.35 | WP_006680879.1 and WP_006680882.1 and WP_006681550.1 and WP_006681551.1 | -
Nickle (Ni+2) transport out via proton antiport (periplasm) | Nickel [cytosol] + H+ [periplasm] => H+ [cytosol] + Nickel [periplasm] | several | - | WP_006680236.1 | -
Nickel (+2) transport in via permease (no H+) | Nickel [periplasm] => Nickel [cytosol] | several | - | - | -
Zinc (Zn+2) transport out via proton antiport (periplasm) | Zinc [cytosol] + H+ [periplasm] => H+ [cytosol] + Zinc [periplasm] | several | - | WP_006680236.1 | -
Zinc transport in via permease (no H+) | Zinc [periplasm] => Zinc [cytosol] | several | - | - | -